One subsystem of AGORA2 Vibrio parahaemolyticus SNUVpS 1, a genome-scale metabolic model of Vibrio parahaemolyticus SNUVpS 1, version 2.01: 3 reactions and 2 genes.

- Glycodeoxycholic Acid + H2O -> deoxycholic acid + Glycine + H+ in the periplasm. Glycodeoxycholate hydrolysis by bile salt hydrolase (EC 3.5.1.24), periplasmatic, no gene assigned.
- 3alpha,7alpha,12alpha,24-Tetrahydroxy-5beta-cholestanoyl-CoA + NAD+ <-> 3alpha,7alpha,12alpha-trihydroxy-24-oxo-5beta-cholestan-26-oyl-CoA(4-) + H+ + NADH in the cytosol. rxn03289, encoded by C748_RS0107025 or C748_RS0120650.
- H2O + Taurodeoxycholic acid -> deoxycholic acid + Taurine in the periplasm. Taurodeoxycholate hydrolysis by bile salt hydrolase (EC 3.5.1.24), periplasmatic, no gene assigned.

Genes: C748_RS0107025, C748_RS0120650

Subsystem: Bile acid metabolism